Gut microbiome atlas model msp_0585: Phenylpropanoid biosynthesis
Organism: Methanobrevibacter smithii 1 (metagenomic species pangenome msp_0585)
3 reactions.
The model file names no subsystems; reactions are grouped by the subsystem or pathway that their identifiers have in BiGG, VMH, KEGG or MetaCyc, so a group may be only a fragment of its pathway.

1. phenylacrylic acid decarboxylase (rxn02118), EC 4.1.1.-
   H+ + 4-Coumarate -> CO2 + 4-Vinylphenol  (cytosol)

2. rxn02415, EC 4.1.1.-
   H+ + Caffeate -> CO2 + 3,4-Dihydroxystyrene  (cytosol)

3. beta-D-Glucosyl-2-coumarinate glucohydrolase (rxn03402), EC 3.2.1.21
   H2O + beta-D-Glucosyl-2-coumarinate -> D-Glucose + 2-Coumarinate  (cytosol)